Riboflavin metabolism - Streptomyces sp. CCM_MD2014
KEGG pathway strd00740
Organism: Streptomyces sp. CCM_MD2014 (Prokaryotes > Bacteria > Actinomycetota > Streptomyces)
The steps and any description are KEGG's general ones. This genome's genes are matched to them by orthology.
Class: Metabolism > Metabolism of cofactors and vitamins

Riboflavin biosynthesis, plants and bacteria, GTP => riboflavin/FMN/FAD (module M00125, partly present)
1. GTP => 2,5-Diamino-6-(5-phospho-D-ribosylamino)pyrimidin-4(3H)-one. GTP + 4 H2O <=> Formate + 2,5-Diamino-6-(5-phospho-D-ribosylamino)pyrimidin-4(3H)-one + 2 Orthophosphate (R00425, EC 3.5.4.25). Catalysed by GTP cyclohydrolase II: NI25_05105; 3,4-dihydroxy 2-butanone 4-phosphate synthase / GTP cyclohydrolase II: NI25_32000, NI25_05105.
2. 2,5-Diamino-6-(5-phospho-D-ribosylamino)pyrimidin-4(3H)-one => 5-Amino-6-(5'-phosphoribosylamino)uracil. Reaction R03459. No gene is listed for this step.
3. 5-Amino-6-(5'-phosphoribosylamino)uracil => 5-Amino-6-(5'-phospho-D-ribitylamino)uracil. Reaction R03458. No gene is listed for this step.
4. 5-Amino-6-(5'-phospho-D-ribitylamino)uracil => 5-Amino-6-(1-D-ribitylamino)uracil. Reaction R07280. No gene is listed for this step.
5. New starting compound: D-Ribulose 5-phosphate => L-3,4-Dihydroxybutan-2-one 4-phosphate. D-Ribulose 5-phosphate <=> L-3,4-Dihydroxybutan-2-one 4-phosphate + Formate (R07281, EC 4.1.99.12). Catalysed by 3,4-dihydroxy 2-butanone 4-phosphate synthase / GTP cyclohydrolase II: NI25_32000, NI25_05105.
6. 5-Amino-6-(1-D-ribitylamino)uracil + L-3,4-Dihydroxybutan-2-one 4-phosphate => 6,7-Dimethyl-8-(D-ribityl)lumazine. 5-Amino-6-(1-D-ribitylamino)uracil + L-3,4-Dihydroxybutan-2-one 4-phosphate <=> 6,7-Dimethyl-8-(D-ribityl)lumazine + 2 H2O + Orthophosphate (R04457, EC 2.5.1.78). Catalysed by 6,7-dimethyl-8-ribityllumazine synthase: NI25_32005.
7. 6,7-Dimethyl-8-(D-ribityl)lumazine => Riboflavin. 2 6,7-Dimethyl-8-(D-ribityl)lumazine <=> Riboflavin + 5-Amino-6-(1-D-ribitylamino)uracil (R00066, EC 2.5.1.9). Catalysed by riboflavin synthase: NI25_31990.
8. Riboflavin => FMN. ATP + Riboflavin <=> ADP + FMN (R00549, EC 2.7.1.26). Catalysed by riboflavin kinase / FMN adenylyltransferase: NI25_10730.
9. FMN => FAD. ATP + FMN <=> Diphosphate + FAD (R00161, EC 2.7.7.2). Catalysed by riboflavin kinase / FMN adenylyltransferase: NI25_10730.

Further reactions
  Dimethylallyl phosphate + Reduced FMN => Prenylated FMNH2. Dimethylallyl phosphate + Reduced FMN <=> Prenylated FMNH2 + Orthophosphate (R11225, EC 2.5.1.129). Catalysed by flavin prenyltransferase: NI25_16420.
  FMN => Reduced FMN. Reduced FMN + NADP+ <=> FMN + NADPH + H+ (R05706, EC 1.5.1.38). Catalysed by FMN reductase: NI25_16615, NI25_34655.
